Model Exported from COBRA Toolbox (CarolinSchulte/bacteroid-metabolism): Tryptophan, tyrosine, phenylalanine metabolism
Organism: an organism or community that the file does not name
21 reactions and 28 genes.

1. L-arogenate oxioreductase (rxn00525), EC 1.3.1.43
   NAD + Pretyrosine -> NADH + CO2 + L-Tyrosine  (cytosol_0)
   Genes: RL_RS22365
   Note: Insertions cause growth defects on minimal media according to Wheatley et al. 2017

2. tyrosine transaminase (rxn00527), EC 2.6.1.57
   2-Oxoglutarate + L-Tyrosine <-> L-Glutamate + p-hydroxyphenylpyruvate  (cytosol_0)
   Genes: RL_RS17735 or RL_RS10875 or RL_RS23045 or RL_RS27700 or RL_RS16075 or RL_RS29230 or RL_RS23840 or RL_RS07695 or RL_RS22370
   Note: AatA1 and HisC1 detected in bacteroid proteome; insertions in RL_RS17735, RL_RS10875 and RL_RS22370 cause growth defects on minimal media according to Wheatley et al. 2017

3. phenylalanine transaminase (rxn00493), EC 2.6.1.57
   2-Oxoglutarate + L-Phenylalanine <-> L-Glutamate + Phenylpyruvate  (cytosol_0)
   Genes: RL_RS22370
   Note: HisC1 detected in bacteroid proteome; insertions cause growth defects on minimal media according to Wheatley et al. 2017; RL_RS07695 and RL_RS23840 also annotated with this function, but only disruption of RL_RS22370 seems to be detrimental according to g

4. prephenate transaminase (rxn05036), EC 2.6.1.79
   2-Oxoglutarate + Pretyrosine <-> L-Glutamate + Prephenate  (cytosol_0)
   Genes: RL_RS17735 or RL_RS10875 or RL_RS23045 or RL_RS27700 or RL_RS29230 or RL_RS23840 or RL_RS07695 or RL_RS22370
   Note: RL_RS17735 and RL_RS22370 detected in bacteroid proteome; insertions in RL_RS17735, RL_RS22370 and RL_RS10875 cause growth defects on minimal media according to Wheatley et al. 2017

5. prephenate dehydratase (rxn01000), EC 4.2.1.51
   H+ + Prephenate -> H2O + CO2 + Phenylpyruvate  (cytosol_0)
   Genes: RL_RS00750
   Note: Protein detected in bacteroid proteome; gene essential for growth on minimal media according to Wheatley et al. 2017

6. prephenate dehydrogenase (rxn01269), EC 1.3.1.13
   NADP + Prephenate -> NADPH + CO2 + p-hydroxyphenylpyruvate  (cytosol_0)
   Genes: RL_RS22365
   Note: Insertions cause growth defects on minimal media according to Wheatley et al. 2017

7. L-Arogenate hydro-lyase (decarboxylating) (rxn00490), EC 4.2.1.51
   H+ + Pretyrosine -> H2O + CO2 + L-Phenylalanine  (cytosol_0)
   Genes: RL_RS00750
   Note: Protein detected in bacteroid proteome; gene essential for growth on minimal media according to Wheatley et al. 2017

8. phenylalanine 4-monooxygenase (rxn01315), EC 1.14.16.1
   O2 + L-Phenylalanine + 2 H+ -> H2O + L-Tyrosine  (cytosol_0)
   Genes: RL_RS09685
   Note: phhA gene 4-fold up-regulated in bacteroid transcriptome; cofactor tetrahydrobiopterin excluded from reaction formula

9. DAHP synthetase (rxn01332), EC 2.5.1.54
   H2O + Phosphoenolpyruvate + D-Erythrose4-phosphate -> Phosphate + DAHP  (cytosol_0)
   Genes: RL_RS13905 or RL_RS13870
   Note: Both identified in bacteroid proteome

10. 3-dehydroquinate synthase (rxn02212), EC 4.2.3.4
   DAHP -> Phosphate + 5-Dehydroquinate  (cytosol_0)
   Genes: RL_RS22445
   Note: AroB identified in bacteroid proteome; essential gene for growth on minimal media according to Wheatley et al. 2017

11. 3-dehydroquinate dehydratase (rxn02213), EC 4.2.1.10
   5-Dehydroquinate -> H2O + 3-Dehydroshikimate  (cytosol_0)
   Genes: RL_RS10845
   Note: Identified in bacteroid proteome; essential gene for growth on minimal media according to Wheatley et al. 2017

12. shikimate 5-dehydrogenase (rxn01740), EC 1.1.1.25
   NADP + Shikimate <-> NADPH + H+ + 3-Dehydroshikimate  (cytosol_0)
   Genes: RL_RS00015
   Note: Insertions in aroE cause growth defects on minimal media according to Wheatley et al. 2017

13. shikimate kinase (rxn01739), EC 2.7.1.71
   ATP + Shikimate <-> ADP + H+ + 3-phosphoshikimate  (cytosol_0)
   Genes: RL_RS22450
   Note: aroK essential for growth on minimal media according to Wheatley et al. 2017

14. 3-phosphoshikimate 1-carboxyvinyltransferase (rxn02476), EC 2.5.1.19
   Phosphoenolpyruvate + 3-phosphoshikimate <-> Phosphate + 5-O--1-Carboxyvinyl-3-phosphoshikimate  (cytosol_0)
   Genes: RL_RS00575 and RL_RS04925
   Note: AroA2 identified in bacteroid proteome; insertions in both genes cause growth defects on minimal media according to Wheatley et al. 2017

15. chorismate synthase (rxn01255), EC 4.2.3.5
   5-O--1-Carboxyvinyl-3-phosphoshikimate -> Phosphate + Chorismate  (cytosol_0)
   Genes: RL_RS05235
   Note: AroC identified in bacteroid proteome; insertions cause growth defects on minimal media according to Wheatley et al. 2017

16. anthranilate synthase (rxn00726), EC 4.1.3.27
   NH3 + Chorismate -> H2O + Pyruvate + H+ + Anthranilate  (cytosol_0)
   Genes: RL_RS18130
   Note: TrpE identified in bacteroid proteome; gene essential for growth on minimal media according to Wheatley et al. 2017

17. anthranilate phosphoribosyltransferase (rxn00791), EC 2.4.2.18
   Anthranilate + PRPP -> PPi + N-5-phosphoribosyl-anthranilate  (cytosol_0)
   Genes: RL_RS12845
   Note: TrpD identified in bacteroid proteome; gene essential for growth on minimal media according to Wheatley et al. 2017

18. phosphoribosylanthranilate isomerase (rxn02508), EC 5.3.1.24
   N-5-phosphoribosyl-anthranilate <-> 1-(2-carboxyphenylamino)-1-deoxyribulose 5-phosphate  (cytosol_0)
   Genes: RL_RS00100
   Note: Insertions cause growth defects on minimal media according to Wheatley et al. 2017

19. indole-3-glycerol phosphate synthase (rxn02507), EC 4.1.1.48
   H+ + 1-(2-carboxyphenylamino)-1-deoxyribulose 5-phosphate -> H2O + CO2 + Indoleglycerol phosphate  (cytosol_0)
   Genes: RL_RS12850
   Note: trpC essential for growth on minimal media according to Wheatley et al. 2017

20. L-serine hydrolase (rxn01964), EC 4.2.1.20
   L-Serine + Indoleglycerol phosphate -> H2O + L-Tryptophan + Glyceraldehyde3-phosphate  (cytosol_0)
   Genes: RL_RS00105 and RL_RS00110
   Note: TrpB identified in bacteroid proteome; insertions in both genes cause growth defects on minimal media according to Wheatley et al. 2017

21. Chorismate pyruvatemutase (rxn01256), EC 5.4.99.5
   Chorismate -> Prephenate  (cytosol_0)
   Genes: RL_RS23430
   Note: Protein detected in bacteroid proteome; insertions cause growth defects on minimal media according to Wheatley et al. 2017